PST_pao1_temp_biomass_v4 (gregmedlock/psy_recon): Folate biosynthesis
Organism: an organism or community that the file does not name
6 reactions and 7 genes.
The model file names no subsystems; reactions are grouped by the subsystem or pathway that their identifiers have in BiGG, VMH, KEGG or MetaCyc, so a group may be only a fragment of its pathway.

1. chorismate:L-glutamine aminotransferase, EC 2.6.1.85
   L-Glutamine + Chorismate <-> L-Glutamate + ADC  (cytosol)
   Genes: PSPTO_2282

2. 7,8-dihydropteroate:L-glutamate ligase (ADP-forming), EC 6.3.2.12, 6.3.2.17
   ATP + L-Glutamate + Dihydropteroate -> ADP + Phosphate + H+ + Dihydrofolate  (cytosol)
   Genes: PSPTO_3814

3. 4-amino-4-deoxychorismate pyruvate-lyase, EC 4.1.3.38
   ADC -> Pyruvate + H+ + ABEE  (cytosol)
   Genes: PSPTO_3829

4. 2-amino-4-hydroxy-6-hydroxymethyl-7,8-dihydropteridine-diphosphate:4-aminobenzoate 2-amino-4-hydroxydihydropteridine-6-methenyltransferase, EC 2.5.1.15
   ABEE + 2-Amino-4-hydroxy-6-hydroxymethyl-7-8-dihydropteridinediphosphate -> PPi + H+ + Dihydropteroate  (cytosol)
   Genes: PSPTO_4496

5. 2-amino-4-hydroxy-6-(D-erythro-1,2,3-trihydroxypropyl)-7,8-dihydropteridine glycolaldehyde-lyase, EC 4.1.2.25
   Dihydroneopterin <-> Glycolaldehyde + 6-hydroxymethyl dihydropterin  (cytosol)
   Genes: PSPTO_0542

6. ATP:2-amino-4-hydroxy-6-hydroxymethyl-7,8-dihydropteridine 6'-pyrophosphotransferase, EC 2.7.6.3
   ATP + 6-hydroxymethyl dihydropterin <-> AMP + H+ + 2-Amino-4-hydroxy-6-hydroxymethyl-7-8-dihydropteridinediphosphate  (cytosol)
   Genes: PSPTO_0543 or PSPTO_0962